Cardiolipin Biosynthesis CL(10:0/i-20:0/i-22:0/25:0) (SMP0605920)

Organism: Rattus norvegicus
Category: Metabolite Pathway / Metabolic
Propagated by homology from SMP0182348

Description:
Cardiolipin (CL) is an important component of the inner mitochondrial membrane where it constitutes about 20% of the total lipid composition. It is essential for the optimal function of numerous enzymes that are involved in mitochondrial energy metabolism (Wikipedia). Cardiolipin biosynthesis occurs mainly in the mitochondria, but there also exists an alternative synthesis route for CDP-diacylglycerol that takes place in the endoplasmic reticulum. This second route may supplement this pathway. All membrane-localized enzymes are coloured dark green in the image. First, dihydroxyacetone phosphate (or glycerone phosphate) from glycolysis is used by the cytosolic enzyme glycerol-3-phosphate dehydrogenase [NAD(+)] to synthesize sn-glycerol 3-phosphate. Second, the mitochondrial outer membrane enzyme glycerol-3-phosphate acyltransferase esterifies an acyl-group to the sn-1 position of sn-glycerol 3-phosphate to form 1-acyl-sn-glycerol 3-phosphate (lysophosphatidic acid or LPA). Third, the enzyme 1-acyl-sn-glycerol-3-phosphate acyltransferase converts LPA into phosphatidic acid (PA or 1,2-diacyl-sn-glycerol 3-phosphate) by esterifying an acyl-group to the sn-2 position of the glycerol backbone. PA is then transferred to the inner mitochondrial membrane to continue cardiolipin synthesis. Fourth, magnesium-dependent phosphatidate cytidylyltransferase catalyzes the conversion of PA into CDP-diacylglycerol. Fifth, CDP-diacylglycerol--glycerol-3-phosphate 3-phosphatidyltransferase synthesizes phosphatidylglycerophosphate (PGP). Sixth, phosphatidylglycerophosphatase and protein-tyrosine phosphatase dephosphorylates PGP to form phosphatidylglycerol (PG). Last, cardiolipin synthase catalyzes the synthesis of cardiolipin by transferring a phosphatidyl group from a second CDP-diacylglycerol to PG. It requires a divalent metal cation cofactor.

References:
PMID 15057822, PMID 22673903, PMID 15489334, PMID 15632090